Organism: Saccharomyces cerevisiae
Category: Metabolic

Summary
The biosynthesis of cardiolipin (CL) begins in the endoplasmic reticulum. Glycerone phosphate interacts with an NADPH resulting in the release of NADP and glycerol 3-phosphate. Glycerol 3-phosphate reacts with glycerol-3-phosphate O-acyltransferase resulting in the release of 1-acyl-sn-glycerol 3-phosphate (lysophosphatidic acid or LysoPA). The resulting compound reacts with an acyl-CoA via lysophosphatidate acyltransferase, resulting in the release of a phosphatidic acid (PA or 1,2-diacyl-sn-glycerol 3-phosphate). Phosphatidic acid is transported to the mitochondrial outer membrane. Once in, it gets transported into the mitochondrial inner membrane. The phosphatidic acid reacts with cytidine triphosphate through a phosphatidate cytidyltransferase resulting in the release of a CDP-diacylglycerol (CDP-DG). The resulting compound reacts with a glycerol 3-phosphate through a CDP-diacylglycerol-glycerol-3-phosphate 3-phosphatidyltransferase resulting in the release of cytidine monophosphate and phosphatidylglycerophosphate (PGP). PGP reacts with phosphatidylglycerophosphatase GEP4 resulting in the release of phosphatidylglycerol (PG). PG reacts with a CDP-DG through a cardiolipin synthase resulting in the release of CL and cytidine monophosphate. Cardiolipin remodelling begins with the removal of an acyl chain to form 1-monolysocardiolipin (1-MLCL) via the lipase Cld1p. This is followed by the enzyme Taz1p transferring an acyl chain from a phospholipid (e.g. phosphatidylcholine) to reform cardiolipin.

Proteins
Glycerol-3-phosphate O-acyltransferase 2 (GPT2, P36148); Glycerol-3-phosphate O-acyltransferase 1 (SCT1, P32784); acyl-CoA:lyso-phospholipid acyltransferase (ALE1, Q08548); Probable 1-acyl-sn-glycerol-3-phosphate acyltransferase (SLC1, P33333); Lipase 4 (TGL4, P36165); Lysophosphatidic acid:oleoyl-CoA acyltransferase 1 (LOA1, Q06508); Lipase 5 (TGL5, Q12043); CDP-diacylglycerol--glycerol-3-phosphate 3-phosphatidyltransferase (PGS1, P25578); Phosphatidate cytidylyltransferase, mitochondrial (TAM41, P53230); Phosphatidylglycerophosphatase GEP4, mitochondrial (GEP4, P38812); Protein UPS1, mitochondrial (UPS1, Q05776); Mitochondrial distribution and morphology protein 34 (MDM34, P53083); Phosphatidate cytidylyltransferase (CDS1, P38221); Mitochondrial distribution and morphology protein 35 (MDM35, O60200); Maintenance of mitochondrial morphology protein 1 (MMM1, P41800); Mitochondrial distribution and morphology protein 10 (MDM10, P18409); Mitochondrial distribution and morphology protein 12 (MDM12, Q92328); Cardiolipin synthase (CMP-forming) (CRD1, Q07560); lipase Cldp1 (CENPK1137D_3078, N1P9W4); transacylase Taz1p (CENPK1137D_1833, N1NWI7)

Metabolites
(2E)-Hexadecenoyl-CoA; 1-MLCL(0:0/16:0/16:0/16:0); 1-palmitoylglycerol 3-phosphate; 2-MLCL(16:0/16:0/16:0/0:0); CDP-DG(15:1(9Z)/15:1(11Z)); CDP-DG(16:1(9Z)/20:1(11Z)); CL(15:1(9Z)/15:1(11Z)/16:1(9Z)/20:1(11Z)); Coenzyme A; Cytidine monophosphate; Cytidine triphosphate; Glycerol 3-phosphate; Glycerone phosphate; Hydrogen Ion; NADP; NADPH; PA(15:1(9Z)/15:1(11Z)); PG(15:1(9Z)/15:1(11Z)); PGP(15:1(9Z)/15:1(11Z)); Palmityl-CoA; Phosphate; Pyrophosphate; Water

Reactions
1. Hydrogen Ion + Glycerone phosphate + NADPH => NADP + Glycerol 3-phosphate
2. (2E)-Hexadecenoyl-CoA + Glycerol 3-phosphate => Coenzyme A + 1-palmitoylglycerol 3-phosphate; catalyst: Glycerol-3-phosphate O-acyltransferase (GPT2, SCT1)
3. Palmityl-CoA + 1-palmitoylglycerol 3-phosphate => Coenzyme A + PA(15:1(9Z)/15:1(11Z)); catalyst: oleoyl-CoA: lysophosphatidate acyltransferase (LOA1, ALE1, TGL4, SLC1, TGL5)
4. Transport: PA(15:1(9Z)/15:1(11Z)) [Mitochondrial Outer Membrane] => PA(15:1(9Z)/15:1(11Z)) [Inner Membrane]; transporter: Ups1/Mdm35p heterodimer (UPS1, MDM35)
5. Transport: PA(15:1(9Z)/15:1(11Z)) [Endoplasmic Reticulum] => PA(15:1(9Z)/15:1(11Z)) [Mitochondrial Outer Membrane]; transporter: ERMES COMPLEX (MMM1, MDM12, MDM10, MDM34)
6. PA(15:1(9Z)/15:1(11Z)) + Cytidine triphosphate + Hydrogen Ion => CDP-DG(15:1(9Z)/15:1(11Z)) + Pyrophosphate; catalyst: Phosphatidate cytidylyltransferase (CDS1, TAM41); EC 2.7.7.41
7. CDP-DG(15:1(9Z)/15:1(11Z)) + Glycerol 3-phosphate => Cytidine monophosphate + Hydrogen Ion + PGP(15:1(9Z)/15:1(11Z)); catalyst: CDP-diacylglycerol--glycerol-3-phosphate 3-phosphatidyltransferase (PGS1); EC 2.7.8.5
8. Water + PGP(15:1(9Z)/15:1(11Z)) => PG(15:1(9Z)/15:1(11Z)) + Phosphate; catalyst: Phosphatidylglycerophosphatase GEP4, mitochondrial (GEP4); EC 3.1.3.27
9. PG(15:1(9Z)/15:1(11Z)) + CDP-DG(16:1(9Z)/20:1(11Z)) => Cytidine monophosphate + CL(15:1(9Z)/15:1(11Z)/16:1(9Z)/20:1(11Z)) + Hydrogen Ion; catalyst: Cardiolipin synthase (CMP-forming) (CRD1); EC 2.7.8.41
10. CL(15:1(9Z)/15:1(11Z)/16:1(9Z)/20:1(11Z)) => CL(15:1(9Z)/15:1(11Z)/16:1(9Z)/20:1(11Z)) (the change is not specified)
11. CL(15:1(9Z)/15:1(11Z)/16:1(9Z)/20:1(11Z)) => 1-MLCL(0:0/16:0/16:0/16:0); catalyst: lipase Cldp1 (CENPK1137D_3078)
12. 1-MLCL(0:0/16:0/16:0/16:0) => 2-MLCL(16:0/16:0/16:0/0:0)
13. 2-MLCL(16:0/16:0/16:0/0:0) => 2-MLCL(16:0/16:0/16:0/0:0) (the change is not specified)
14. 2-MLCL(16:0/16:0/16:0/0:0) => CL(15:1(9Z)/15:1(11Z)/16:1(9Z)/20:1(11Z)); catalyst: transacylase Taz1p (CENPK1137D_1833)

Pathway: Cardiolipin Biosynthesis CL(15:1(9Z)/15:1(11Z)/16:1(9Z)/20:1(11Z)) (SMP0011300, PW012158)